Enterobacter-Hormaechei (paromita98/RECONSTRUCTION-OF-GENOME-SCALE-METABOLIC-MODEL): succinate to cytochrome c oxidase via plastocyanin
Organism: Enterobacter hormaechei
7 reactions and 5 genes.

1. Ferrocytochrome-c:oxygen oxidoreductase, EC 1.9.3.1
   4 H+ + O2 + 4 Cytochrome c2+ → 2 H2O + 4 Cytochrome c3+  (cytosol)
   Genes: NZ_CP035385_1_1030587_1028599

2. fumarate reductase, EC 1.3.5.1
   Fumarate + Menaquinol 8 → Succinate + Menaquinone 8  (cytosol)
   Genes: (NZ_CP035385_1_1320998_1322761 or NZ_CP035385_1_1322780_1323493 or NZ_CP035385_1_413145_411496) and NZ_CP035385_1_410719_410327

3. fumarate reductase complex (i.e. FRD, involved in anaerobic respiration, repressed in aerobic respiration), EC 1.3.5.1
   Succinate + Ubiquinone-8 → Fumarate + Ubiquinol-8  (cytosol)
   Genes: (NZ_CP035385_1_1320998_1322761 or NZ_CP035385_1_1322780_1323493 or NZ_CP035385_1_413145_411496) and NZ_CP035385_1_410719_410327

4. fumarate reductase, EC 1.3.5.1
   Fumarate + 2-Demethylmenaquinol 8 → Succinate + 2-Demethylmenaquinone 8  (cytosol)
   Genes: (NZ_CP035385_1_1320998_1322761 or NZ_CP035385_1_1322780_1323493 or NZ_CP035385_1_413145_411496) and NZ_CP035385_1_410719_410327

5. Succinic dehydrogenase, EC 1.3.5.1
   Succinate + Ubiquinone-6 → Fumarate + Ubiquinol-6  (cytosol)
   Genes: (NZ_CP035385_1_1320998_1322761 or NZ_CP035385_1_1322780_1323493 or NZ_CP035385_1_413145_411496) and NZ_CP035385_1_410719_410327

6. succinate dehydrogenase (menaquinol 7:0 proton), EC 1.3.5.1
   Fumarate [cytosol] + mql7 [extracellular space] ⇌ Succinate [cytosol] + Menaquinone 7 [extracellular space]
   Genes: (NZ_CP035385_1_1320998_1322761 or NZ_CP035385_1_1322780_1323493 or NZ_CP035385_1_413145_411496) and NZ_CP035385_1_410719_410327

7. succinate dehydrogenase (methylmenaquinol 7: 0proton), EC 1.3.5.1
   Fumarate [cytosol] + methymenaquinol 7 [extracellular space] → Succinate [cytosol] + methylmenaquinone 7 [extracellular space]
   Genes: (NZ_CP035385_1_1320998_1322761 or NZ_CP035385_1_1322780_1323493 or NZ_CP035385_1_413145_411496) and NZ_CP035385_1_410719_410327

Genes: NZ_CP035385_1_1030587_1028599, NZ_CP035385_1_1320998_1322761, NZ_CP035385_1_1322780_1323493, NZ_CP035385_1_413145_411496, NZ_CP035385_1_410719_410327